Arginine and proline metabolism in an organism or community that the file does not name
Subsystem of PS_utrecht_gapfilled_RCH2-D-Mannitol (NJPBioInfoProjects/bf768_final_project_psimiae_database), a genome-scale metabolic model of an organism or community that the file does not name. It holds 7 reactions.
The model file names no subsystems; reactions are grouped by the subsystem or pathway that their identifiers have in BiGG, VMH, KEGG or MetaCyc, so a group may be only a fragment of its pathway.

reaction | equation | compartment | EC | gene rule | PMID
L-glutamate 5-semialdehyde dehydratase (spontaneous) | L-Glutamate5-semialdehyde -> H2O + H+ + 1-Pyrroline-5-carboxylate | cytosol | - | - | -
L-Proline:NAD+ 5-oxidoreductase | 1-Pyrroline-5-carboxylate + NADH + 2 H+ -> L-Proline + NAD | cytosol | 1.5.1.2 | - | -
Carbamoyl-phosphate:L-ornithine carbamoyltransferase | Ornithine + Carbamoylphosphate -> Citrulline + H+ + Phosphate | cytosol | 2.1.3.3 | - | -
L-Arginine iminohydrolase | Citrulline + NH3 -> L-Arginine + H2O | cytosol | 3.5.3.6 | - | -
L-ornithine carboxy-lyase (putrescine-forming) | H+ + Ornithine -> Putrescine + CO2 | cytosol | 4.1.1.17 | - | -
carboxyspermidine:NADP+ oxidoreductase | NADPH + H+ + L-Aspartate4-semialdehyde + Putrescine -> NADP + H2O + (2S)-2-amino-5-[(3-aminopropyl)amino]pentanoate | cytosol | 1.5.1.-, 1.5.1.43 | - | -
carboxyspermidine carboxy-lyase (spermidine-forming) | H+ + (2S)-2-amino-5-[(3-aminopropyl)amino]pentanoate -> Spermidine + CO2 | cytosol | 4.1.1.-, 4.1.1.96 | - | -